Published model iJR904: Selenoamino acid metabolism
Organism: Escherichia coli str. K-12 substr. MG1655
1 reaction and 1 gene.
The model file names no subsystems; reactions are grouped by the subsystem or pathway that their identifiers have in BiGG, VMH, KEGG or MetaCyc, so a group may be only a fragment of its pathway.

1. Selenophosphate synthase, EC 2.7.9.3
   ATP + H2O + Selenide => AMP + Phosphate + Selenophosphate  (cytosol)
   Genes: selD